# Cardiolipin Biosynthesis CL(i-12:0/a-21:0/i-17:0/i-12:0)[rac] (PW375854)

Organism: Homo sapiens
Category: Metabolic

## Summary
Cardiolipin (CL) is an important component of the inner mitochondrial membrane where it constitutes about 20% of the total lipid composition. It is essential for the optimal function of numerous enzymes that are involved in mitochondrial energy metabolism (Wikipedia). Cardiolipin biosynthesis occurs mainly in the mitochondria, but there also exists an alternative synthesis route for CDP-diacylglycerol that takes place in the endoplasmic reticulum. This second route may supplement this pathway. All membrane-localized enzymes are coloured dark green in the image. First, dihydroxyacetone phosphate (or glycerone phosphate) from glycolysis is used by the cytosolic enzyme glycerol-3-phosphate dehydrogenase [NAD(+)] to synthesize sn-glycerol 3-phosphate. Second, the mitochondrial outer membrane enzyme glycerol-3-phosphate acyltransferase esterifies an acyl-group to the sn-1 position of sn-glycerol 3-phosphate to form 1-acyl-sn-glycerol 3-phosphate (lysophosphatidic acid or LPA). Third, the enzyme 1-acyl-sn-glycerol-3-phosphate acyltransferase converts LPA into phosphatidic acid (PA or 1,2-diacyl-sn-glycerol 3-phosphate) by esterifying an acyl-group to the sn-2 position of the glycerol backbone. PA is then transferred to the inner mitochondrial membrane to continue cardiolipin synthesis. Fourth, magnesium-dependent phosphatidate cytidylyltransferase catalyzes the conversion of PA into CDP-diacylglycerol. Fifth, CDP-diacylglycerol--glycerol-3-phosphate 3-phosphatidyltransferase synthesizes phosphatidylglycerophosphate (PGP). Sixth, phosphatidylglycerophosphatase and protein-tyrosine phosphatase dephosphorylates PGP to form phosphatidylglycerol (PG). Last, cardiolipin synthase catalyzes the synthesis of cardiolipin by transferring a phosphatidyl group from a second CDP-diacylglycerol to PG. It requires a divalent metal cation cofactor.

## Reactions among these elements
1. Dihydroxyacetone phosphate + NADH => Glycerol 3-phosphate + NAD; enzyme: Glycerol-3-phosphate dehydrogenase [NAD(+)], cytoplasmic (GPD1)
2. Isododecanoyl-CoA + Glycerol 3-phosphate => Coenzyme A + LysoPA(i-12:0/0:0); enzyme: Glycerol-3-phosphate acyltransferase (GPAM)
3. LysoPA(i-12:0/0:0) + Anteisoheneicosanoyl-CoA => PA(i-12:0/a-21:0) + Coenzyme A; enzyme: 1-Acyl-sn-glycerol-3-phosphate acyltransferase epsilon (AGPAT5)
4. Cytidine triphosphate + PA(i-12:0/a-21:0) => Pyrophosphate + CDP-DG(i-12:0/a-21:0); enzyme: Phosphatidate cytidylyltransferase 2 (CDS2)
5. CDP-DG(i-12:0/a-21:0) + Glycerol 3-phosphate => PGP(i-12:0/a-21:0) + Cytidine monophosphate; enzyme: CDP-diacylglycerol--glycerol-3-phosphate 3-phosphatidyltransferase, mitochondrial (PGS1)

## Proteins
Glycerol-3-phosphate dehydrogenase [NAD(+)], cytoplasmic (GPD1, P21695); 1-Acyl-sn-glycerol-3-phosphate acyltransferase epsilon (AGPAT5, Q9NUQ2); Phosphatidate cytidylyltransferase 2 (CDS2, O95674); CDP-diacylglycerol--glycerol-3-phosphate 3-phosphatidyltransferase, mitochondrial (PGS1, Q32NB8); Phosphatidylglycerophosphatase and protein-tyrosine phosphatase 1 (PTPMT1, Q8WUK0); Cardiolipin synthase (CRLS1, Q9UJA2); Glycerol-3-phosphate acyltransferase

## Genes in the diagram
GPAM

## Metabolites
Anteisoheneicosanoyl-CoA; CDP-DG(i-12:0/a-21:0); CDP-DG(i-17:0/i-12:0); Coenzyme A; Cytidine monophosphate; Cytidine triphosphate; Dihydroxyacetone phosphate; Glycerol 3-phosphate; Hydrogen Ion; Isododecanoyl-CoA; LysoPA(i-12:0/0:0); NAD; NADH; PA(i-12:0/a-21:0); PG(16:0/16:0); PGP(i-12:0/a-21:0); Phosphate; Pyrophosphate; Water

## References
PMID 16678169, PMID 21173190, PMID 22409430, PMID 18238778